Alanine and Aspartate Metabolism in Ruminococcus torques ATCC 27756
Subsystem of EMBL GEMs Ruminococcus torques ATCC 27756, a genome-scale metabolic model of Ruminococcus torques ATCC 27756. It holds 7 reactions and 10 genes.
The model file names no subsystems; reactions are grouped by the subsystem or pathway that their identifiers have in BiGG, VMH, KEGG or MetaCyc, so a group may be only a fragment of its pathway.

1. Alanine racemase (ALAR), EC 5.1.1.1
   L-Alanine <-> D-Alanine  (cytosol)
   Genes: WP_009242187.1

2. L-alanine transaminase (ALATA_L), EC 2.6.1.2
   2-Oxoglutarate + L-Alanine <-> L-Glutamate + Pyruvate  (cytosol)
   Genes: WP_004848534.1 or WP_009242192.1

3. Aspartate transaminase (ASPTA), EC 2.6.1.1
   2-Oxoglutarate + L-Aspartate <-> L-Glutamate + Oxaloacetate  (cytosol)
   Genes: WP_004845349.1 or WP_009242192.1

4. Aspartate semialdehyde dehydrogenase  irreversible (ASADi), EC 1.2.1.11
   4-Phospho-L-aspartate + H+ + Nicotinamide adenine dinucleotide phosphate - reduced -> L-Aspartate 4-semialdehyde + Nicotinamide adenine dinucleotide phosphate + Phosphate  (cytosol)
   Genes: WP_004847143.1

5. Asparagine synthase (glutamine-hydrolysing) (ASNS1), EC 6.3.5.4
   L-Aspartate + ATP + L-Glutamine + H2O -> AMP + L-Asparagine + L-Glutamate + H+ + Diphosphate  (cytosol)
   Genes: WP_004847898.1 or WP_009243169.1 or WP_022003177.1

6. Asparagine synthetase (ASNS2), EC 6.3.1.1
   L-Aspartate + ATP + Ammonium -> AMP + L-Asparagine + H+ + Diphosphate  (cytosol)
   Genes: WP_004845220.1

7. L-aspartate oxidase (ASPO1), EC 1.4.3.2
   L-Aspartate + H2O + O2 -> Hydrogen peroxide + Ammonium + Oxaloacetate  (cytosol)
   Genes: WP_004846015.1

Genes: WP_009242187.1, WP_004848534.1, WP_009242192.1, WP_004847143.1, WP_004847898.1, WP_009243169.1, WP_022003177.1, WP_004845220.1, WP_004846015.1, WP_004845349.1